pyridoxal 5'-phosphate salvage II (plants) in an organism or community that the file does not name
Subsystem of 378_genome (pavan-kumar-s/community_modelling), a genome-scale metabolic model of an organism or community that the file does not name. It holds 5 reactions and 1 gene.

1. Pyridoxamine-5'-phosphate:oxygen oxidoreductase (deaminating), EC 1.4.3.5
   H2O + O2 + Pyridoxamine phosphate => H2O2 + NH3 + Pyridoxal phosphate  (cytosol)
   Genes: NODE_1_2224309_2224950
   KEGG R00277; MetaNetX MNXR103355

2. pyridoxine 5'-phosphate oxidase (anaerboic, EC 1.4.3.5
   NAD + Pyridoxine phosphate <=> H+ + NADH + Pyridoxal phosphate  (cytosol)
   Genes: NODE_1_2224309_2224950

3. Pyridoxine 5-phosphate:oxygen oxidoreductase (deaminating), EC 1.4.3.5
   O2 + Pyridoxine phosphate => H2O2 + Pyridoxal phosphate  (cytosol)
   Genes: NODE_1_2224309_2224950
   KEGG R00278; MetaNetX MNXR102438

4. Pyridoxamine:oxygen oxidoreductase (deaminating), EC 1.4.3.5
   H2O + O2 + PM => H2O2 + NH3 + Pyridoxal  (cytosol)
   Genes: NODE_1_2224309_2224950
   KEGG R01710; MetaNetX MNXR103367

5. Pyridoxine:oxygen oxidoreductase (deaminating), EC 1.4.3.5
   O2 + Pyridoxol => H2O2 + Pyridoxal  (cytosol)
   Genes: NODE_1_2224309_2224950
   KEGG R01711; MetaNetX MNXR103363